Pentose and glucuronate interconversions in Fructilactobacillus lindneri
Subsystem of Lactobacillus lindneri strain TMW 1.1993 (Tjmoutinho/Lactobacillus), a genome-scale metabolic model of Fructilactobacillus lindneri. It holds 8 reactions and 8 genes.
The model file names no subsystems; reactions are grouped by the subsystem or pathway that their identifiers have in BiGG, VMH, KEGG or MetaCyc, so a group may be only a fragment of its pathway.

1. ATP:D-ribulose 5-phosphotransferase, EC 2.7.1.16, 2.7.1.47
   ATP + D-Ribulose ⇌ ADP + H+ + D-Ribulose5-phosphate  (cytosol)
   Genes: 53444_._22_._peg_._566

2. D-xylose aldose-ketose-isomerase, EC 5.3.1.5
   Xylose ⇌ D-Lyxulose  (cytosol)
   Genes: 53444_._22_._peg_._1270

3. ATP:D-xylulose 5-phosphotransferase, EC 2.7.1.17
   ATP + D-Lyxulose ⇌ ADP + H+ + D-Xylulose5-phosphate  (cytosol)
   Genes: 53444_._22_._peg_._170

4. UTP:alpha-D-glucose-1-phosphate uridylyltransferase, EC 2.7.7.9
   UTP + Glucose-1-phosphate ⇌ PPi + UDP-glucose  (cytosol)
   Genes: 53444_._22_._peg_._1331

5. L-ribulose-5-phosphate 3-epimerase, EC 5.-.-.-, 5.1.3.1, 5.1.3.22
   L-ribulose-5-phosphate ⇌ L-Xylulose 5-phosphate  (cytosol)
   Genes: 53444_._22_._peg_._409

6. L-Arabitol:NADP+ 1-oxidoreductase, EC 1.1.1.21
   NADP + L-Lyxitol ⇌ NADPH + H+ + L-Arabinose  (cytosol)
   Genes: 53444_._22_._peg_._586

7. L-Arabinose aldose-ketose-isomerase, EC 5.3.1.4
   L-Arabinose ⇌ L-Ribulose  (cytosol)
   Genes: 53444_._22_._peg_._318

8. L-xylulose 1-phosphate glycolaldehyde-lyase (glycerone-phosphate-forming), EC 4.1.2.19
   L-Xylulose 1-phosphate ⇌ Glycerone-phosphate + Glycolaldehyde  (cytosol)
   Genes: 53444_._22_._peg_._232

Genes: 53444_._22_._peg_._170, 53444_._22_._peg_._566, 53444_._22_._peg_._318, 53444_._22_._peg_._1270, 53444_._22_._peg_._1331, 53444_._22_._peg_._409, 53444_._22_._peg_._586, 53444_._22_._peg_._232